Streptomycin biosynthesis in Legionella lansingensis
Subsystem of 45067.5 (emmamglass/PATHGENN), a genome-scale metabolic model of Legionella lansingensis. It holds 6 reactions and 7 genes.
The model file names no subsystems; reactions are grouped by the subsystem or pathway that their identifiers have in BiGG, VMH, KEGG or MetaCyc, so a group may be only a fragment of its pathway.
The model names genes by KEGG entries, such as abat:CFX1CAM_0766. These are probably homologs, not this organism's own genes.

- Inositol 3-phosphate + H2O => Phosphate + L-Inositol in the cytosol. Myo-Inositol-1(Or 4)-Monophosphatase (EC 3.1.3.25), encoded by llg:44548918_00800.
- L-Inositol + NAD <=> 2-Inosose + NADH + H+ in the cytosol. myo-Inositol:NAD+ 2-oxidoreductase (EC 1.1.1.18), encoded by abat:CFX1CAM_0766 or sdr:SCD_n02899.
- ATP + D-Glucose <=> ADP + H+ + D-glucose-6-phosphate in the cytosol. Hexokinase (EC 2.7.1.1, 2.7.1.2), encoded by llg:44548918_01396.
- Glucose-1-phosphate + TTP <=> PPi + dTDPglucose in the cytosol. Dttp:Alpha-D-Glucose-1-Phosphate Thymidylyltransferase (EC 2.7.7.24), encoded by llg:44548918_01744.
- dTDPglucose => dTDP-4-oxo-6-deoxy-D-glucose + H2O in the cytosol. Dtdp-Glucose 4,6-Dehydratase (EC 4.2.1.46), encoded by llg:44548918_01745.
- dTDP-4-oxo-L-rhamnose + NADPH + H+ <=> dTDP-rhamnose + NADP in the cytosol. Dtdp-4-Dehydrorhamnose Reductase (EC 1.1.1.133), encoded by llg:44548918_01755.

Genes: abat:CFX1CAM_0766, sdr:SCD_n02899, llg:44548918_00800, llg:44548918_01745, llg:44548918_01396, llg:44548918_01744, llg:44548918_01755